One subsystem of 2702.185 (emmamglass/bacterialvaginosis_interactions), a genome-scale metabolic model of Gardnerella vaginalis: 5 reactions and 7 genes.
The model file names no subsystems; reactions are grouped by the subsystem or pathway that their identifiers have in BiGG, VMH, KEGG or MetaCyc, so a group may be only a fragment of its pathway.
Identifiers like gvg:HMPREF0421_20527 are KEGG genes, often of other species, which seem to stand in for this genome's matching genes.

1. 2-Hydroxybutyrate:NAD+ oxidoreductase, EC 1.1.1.27
   2-Hydroxybutyrate + NAD ⇌ 2-Oxobutyrate + NADH + H+  (cytosol)
   Genes: gvg:HMPREF0421_20527 or gva:HMPREF0424_0663

2. 2-Oxobutanoate formate lyase, EC 2.3.1.-, 2.3.1.54
   CoA + 2-Oxobutyrate ⇌ Propionyl-CoA + Formate  (cytosol)
   Genes: gvg:HMPREF0421_20633

3. PTAALT-RXN, EC 2.3.1.-, 2.3.1.222, 2.3.1.8
   Phosphate + Propionyl-CoA ⇌ Propionyl phosphate + CoA  (cytosol)
   Genes: gvh:HMPREF9231_0975 or gvg:HMPREF0421_20575

4. ATP:propanoate phosphotransferase, EC 2.7.2.1, 2.7.2.15
   Propionate + ATP ⇌ ADP + Propionyl phosphate  (cytosol)
   Genes: gvh:HMPREF9231_0976

5. Propane-1,2-diol:NAD+ oxidoreductase, EC 1.1.1.77
   1,2-Propanediol + NAD ⇌ NADH + H+ + L-Lactaldehyde  (cytosol)
   Genes: gvh:HMPREF9231_0868

Subsystem: Propanoate metabolism